AGORA2 Aeromonas veronii AER39: Tyrosine metabolism
Organism: Aeromonas veronii AER39
10 reactions and 32 genes.

1. 3, 4-Dihydroxyphenylethyleneglycol:NAD+ Oxidoreductase (34DHOXPEGOX), EC 1.1.1.1
   3,4-Dihydroxymandelaldehyde + H+ + NADH <=> 3,4-Dihydroxyphenylethyleneglycol + NAD+  (cytosol)
   Genes: WP_005337978.1 or HMPREF1167_RS12340 or WP_005337277.1 or HMPREF1167_RS11870 or HMPREF1167_RS11705 or WP_005337732.1

2. Arogenate dehydrogenase (NAD+) (L_AROND), EC 1.3.1.43
   L-Arogenate + NAD+ <=> CO2 + NADH + L-tyrosine  (cytosol)
   Genes: 1073382.3.477_10_23.peg

3. 2-iminoacetate synthase (2IMZS)
   S-Adenosyl-L-methionine + NADPH + L-tyrosine <=> 5-Deoxyadenosine + H+ + Iminoglycine + L-methionine + NADP+ + p-Cresol  (cytosol)
   Genes: 1073382.3.3560.peg

4. Tyrosine Transaminase (TYRTA), EC 2.6.1.1, 2.6.1.5, 2.6.1.57, 2.6.1.9
   2-Oxoglutarate + L-tyrosine <=> 3-(4-hydroxyphenyl)pyruvate + L-glutamate  (cytosol)
   Genes: 1073382.3.1145_21.peg or 1073382.3.1227_21.peg or 1073382.3.1848_20.peg or 1073382.3.2238_16_21.peg or 1073382.3.2238_16_21.peg or 1073382.3.2267_21.peg or 1073382.3.628_21.peg

5. 4-Hydroxyphenylpyruvate:Oxygen Oxidoreductase (34HPPOR), EC 1.13.11.27
   3-(4-hydroxyphenyl)pyruvate + O2 => CO2 + homogentisate  (cytosol)
   Genes: (HMPREF1167_RS10820 or WP_005337299.1) or (HMPREF1167_RS10820 or WP_005337299.1)

6. Homogentisate:Oxygen 1, 2-Oxidoreductase (Decyclizing) (HGNTOR), EC 1.13.11.5
   homogentisate + O2 => 4-maleylacetoacetate + H+  (cytosol)
   Genes: HMPREF1167_RS10815 or WP_005337298.1

7. 3-Maleylpyruvate cis-trans-isomerase (MPTI)
   Maleylpyruvate <=> 3-Fumarylpyruvate  (cytosol)
   Genes: WP_005336975.1 or WP_005338245.1 or WP_050552028.1

8. prephenate dehydrogenase (PPND), EC 1.3.1.12
   NAD+ + Prephenate => 3-(4-hydroxyphenyl)pyruvate + CO2 + NADH  (cytosol)
   Genes: 1073382.3.477_10_23.peg

9. PrephenateNADP+ oxidoreductase(decarboxylating) (PPND2), EC 1.3.1.13
   NADP+ + Prephenate => 3-(4-hydroxyphenyl)pyruvate + CO2 + NADPH  (cytosol)
   Genes: HMPREF1167_RS02390

10. ATP:[protein]-L-tyrosine O-phosphotransferase (receptor-type) (PTPT)
   ATP + H+ + Protein tyrosine <=> Protein Tyrosine Phosphate + ADP  (cytosol)
   Genes: WP_005338217.1 or FOB40_RS16215 [WP_005339828.1] or WP_005338422.1 or WP_005336683.1 or WP_005337548.1 or WP_005334481.1 or WP_005339849.1 or WP_005339272.1 or WP_005339089.1 or WP_033137194.1